# De Novo Triacylglycerol Biosynthesis TG(18:1(11Z)/18:4(6Z,9Z,12Z,15Z)/20:2(11Z,14Z)) (SMP0074957, PW075973)

Organism: Bos taurus
Category: Metabolic

## Description
A triglyceride (TG, triacylglycerol, TAG, or triacylglyceride) is an ester derived from glycerol and three fatty acids. Triglycerides are the main constituents of body fat in humans and other animals, as well as vegetable fat. They are also present in the blood to enable the bidirectional transference of adipose fat and blood glucose from the liver, and are a major component of human skin oils (Wikipedia). De novo biosynthesis of triglycerides is also known as the phosphatidic acid pathway, and it is mainly associated with the liver and adipose tissue. All membrane-localized enzymes are coloured dark green in the image. First, dihydroxyacetone phosphate (or glycerone phosphate) from glycolysis is used by the cytosolic enzyme glycerol-3-phosphate dehydrogenase [NAD(+)] to synthesize sn-glycerol 3-phosphate. Second, the mitochondrial outer membrane enzyme glycerol-3-phosphate acyltransferase esterifies an acyl-group to the sn-1 position of sn-glycerol 3-phosphate to form 1-acyl-sn-glycerol 3-phosphate (lysophosphatidic acid or LPA). The next three steps are localized to the endoplasmic reticulum membrane. The enzyme 1-acyl-sn-glycerol-3-phosphate acyltransferase converts LPA into phosphatidic acid (1,2-diacyl-sn-glycerol 3-phosphate) by esterifying an acyl-group to the sn-2 position of the glycerol backbone. Next, magnesium-dependent phosphatidate phosphatase catalyzes the conversion of phosphatidic acid into diacylglycerol. Last, the enzyme diacylglycerol O-acyltransferase synthesizes triacylglycerol from diacylglycerol and a fatty acyl-CoA.

## Proteins
Glycerol-3-phosphate dehydrogenase [NAD(+)], cytoplasmic (GPD1, Q5EA88); Dihydroxyacetone phosphate acyltransferase (GNPAT, A4IF87); Lipin 1 (LPIN1, E1BPE8); Diacylglycerol O-acyltransferase 1 (DGAT1, Q8MK44); 1-acyl-sn-glycerol-3-phosphate acyltransferase alpha (AGPAT1, Q95JH2)

## Metabolites
Coenzyme A; DG(18:1(11Z)/18:4(6Z,9Z,12Z,15Z)/0:0); Dihydroxyacetone phosphate; Eicosadienoyl-CoA; Glycerol 3-phosphate; Hydrogen Ion; LPA(18:1(11Z)/0:0); NAD; NADH; PA(18:1(11Z)/18:4(6Z,9Z,12Z,15Z)); Phosphate; Stearidonoyl-CoA; TG(18:1(11Z)/18:4(6Z,9Z,12Z,15Z)/20:2(11Z,14Z)); Water; cis-Vaccenoyl-CoA

## Reactions and transport
1. NADH + Dihydroxyacetone phosphate + Hydrogen Ion => NAD + Glycerol 3-phosphate; enzyme: Glycerol-3-phosphate dehydrogenase [NAD(+)], cytoplasmic (GPD1)
2. Glycerol 3-phosphate + cis-Vaccenoyl-CoA => Coenzyme A + LPA(18:1(11Z)/0:0); enzyme: Dihydroxyacetone phosphate acyltransferase (GNPAT)
3. Transport: LPA(18:1(11Z)/0:0) [Mitochondrial Outer Membrane] => LPA(18:1(11Z)/0:0) [Endoplasmic Reticulum Membrane]
4. Stearidonoyl-CoA + LPA(18:1(11Z)/0:0) => Coenzyme A + PA(18:1(11Z)/18:4(6Z,9Z,12Z,15Z)); enzyme: 1-acyl-sn-glycerol-3-phosphate acyltransferase alpha (AGPAT1)
5. Water + PA(18:1(11Z)/18:4(6Z,9Z,12Z,15Z)) => DG(18:1(11Z)/18:4(6Z,9Z,12Z,15Z)/0:0) + Phosphate; enzyme: Lipin 1 (LPIN1)
6. DG(18:1(11Z)/18:4(6Z,9Z,12Z,15Z)/0:0) + Eicosadienoyl-CoA => Coenzyme A + TG(18:1(11Z)/18:4(6Z,9Z,12Z,15Z)/20:2(11Z,14Z)); enzyme: Diacylglycerol O-acyltransferase 1 (DGAT1)

## Linked pathways
Glycolysis via Dihydroxyacetone phosphate